Riboflavin metabolism in Pseudohongiella spirulinae
Subsystem of KBase model GCF_001444425.1, a genome-scale metabolic model of Pseudohongiella spirulinae. It holds 9 reactions and 8 genes.
The model file names no subsystems; reactions are grouped by the subsystem or pathway that their identifiers have in BiGG, VMH, KEGG or MetaCyc, so a group may be only a fragment of its pathway.

- D-Ribulose5-phosphate -> Formate + H+ + 3-4-dihydroxy-2-butanone4-phosphate in the cytosol. D-ribulose 5-phosphate formate-lyase (L-3,4-dihydroxybutan-2-one 4-phosphate-forming) (EC 4.1.99.12), encoded by PS2015_RS05655 and PS2015_RS03600 and PS2015_RS03625.
- 4--1-D-Ribitylamino-5-aminouracil + 3-4-dihydroxy-2-butanone4-phosphate <-> 2 H2O + Phosphate + H+ + 6-7-Dimethyl-8--1-D-ribityllumazine in the cytosol. 5-amino-6-(D-ribitylamino)uracil butanedionetransferase (EC 2.5.1.78), encoded by PS2015_RS03605.
- H+ + 2 6-7-Dimethyl-8--1-D-ribityllumazine -> Riboflavin + 4--1-D-Ribitylamino-5-aminouracil in the cytosol. 6,7-Dimethyl-8-(1-D-ribityl)lumazine:6,7-dimethyl-8-(1-D-ribityl)lumazine 2,3-butanediyltransferase (EC 2.5.1.9), encoded by PS2015_RS03595.
- ATP + Riboflavin <-> ADP + FMN + H+ in the cytosol. ATP:riboflavin 5'-phosphotransferase (EC 2.7.1.26), encoded by PS2015_RS05235.
- ATP + FMN -> PPi + FAD in the cytosol. ATP:FMN adenylyltransferase (EC 2.7.7.2), encoded by PS2015_RS05235.
- 3 H2O + GTP -> PPi + Formate + 3 H+ + 2,5-Diamino-6-(5'-phosphoribosylamino)-4-pyrimidineone in the cytosol. GTP 7,8-8,9-dihydrolase (diphosphate-forming) (EC 3.5.4.25), encoded by PS2015_RS05655 and PS2015_RS03600 and PS2015_RS03625.
- H2O + H+ + 2,5-Diamino-6-(5'-phosphoribosylamino)-4-pyrimidineone -> NH3 + 5-Amino-6--5-phosphoribosylaminouracil in the cytosol. 2,5-Diamino-6-hydroxy-4-(5-phosphoribosylamino)-pyrimidine 2-aminohydrolase (EC 3.5.4.26), encoded by PS2015_RS05660 and PS2015_RS03590.
- NADP + 5-Amino-6--5-phosphoribitylaminouracil <-> NADPH + H+ + 5-Amino-6--5-phosphoribosylaminouracil in the cytosol. 5-amino-6-(5-phosphoribitylamino)uracil:NADP+ 1'-oxidoreductase (EC 1.1.1.193), encoded by PS2015_RS05660 and PS2015_RS03590.
- H2O + 5-Amino-6--5-phosphoribitylaminouracil -> Phosphate + 4--1-D-Ribitylamino-5-aminouracil in the cytosol. pyrimidine phosphatase (EC 3.1.3.-, 3.1.3.104), no gene assigned.